One subsystem of 1196159.3 (emmamglass/PATHGENN), a genome-scale metabolic model of Listeria monocytogenes serotype 4b str. 81-0558: 3 reactions and 5 genes.
The model file names no subsystems; reactions are grouped by the subsystem or pathway that their identifiers have in BiGG, VMH, KEGG or MetaCyc, so a group may be only a fragment of its pathway.
Gene identifiers with a prefix, such as lmf:LMOf2365_2321, appear to be sequence matches in KEGG and can belong to other species.

reaction | equation | compartment | EC | gene rule | PMID
R08911 | Butirosin B ⇌ Butirosin A | cytosol | 5.1.3.- | ag:BAE07069 | -
FMN reductase | NADPH + FMN + H+ ⇌ NADP + FMNH2 | cytosol | 1.5.1.-, 1.5.1.29, 1.5.1.38 | lmf:LMOf2365_2321 or lmf:LMOf2365_2144 or lmog:BN389_03190 or lmf:LMOf2365_0957 | -
FMNH2:NAD+ oxidoreductase | NAD + FMNH2 ⇌ NADH + FMN + H+ | cytosol | 1.5.1.-, 1.5.1.29, 1.5.1.39 | lmf:LMOf2365_2144 | -

Genes: ag:BAE07069, lmf:LMOf2365_2321, lmf:LMOf2365_2144, lmog:BN389_03190, lmf:LMOf2365_0957

Subsystem: Butirosin and neomycin biosynthesis